Lysine biosynthesis in Staphylococcus haemolyticus
Subsystem of 1283.78 (emmamglass/ProbioticsAndWomensHealth), a genome-scale metabolic model of Staphylococcus haemolyticus. It holds 11 reactions and 16 genes.
The model file names no subsystems; reactions are grouped by the subsystem or pathway that their identifiers have in BiGG, VMH, KEGG or MetaCyc, so a group may be only a fragment of its pathway.
Identifiers like sha:SH1916 are KEGG genes, often of other species, which seem to stand in for this genome's matching genes.

1. Acetyl-L,L-diaminopimelate aminotransferase, EC 2.6.1.-
   N-acetyl-LL-2,6-diaminopimelate + 2-Oxoglutarate ⇌ L-2-Acetamido-6-oxopimelate + L-Glutamate  (cytosol)
   Genes: sha:SH1916

2. 2-Aminoadipic Aminotransferase, EC 2.6.1.39
   L-2-Aminoadipate + 2-Oxoglutarate ⇌ L-Glutamate + 2-Oxoadipate  (cytosol)
   Genes: cfm:BJL90_12675

3. Acetyl-CoA:L-2,3,4,5-tetrahydrodipicolinate N2-acetyltransferase, EC 2.3.1.89
   tetrahydrodipicolinate + H2O + Acetyl-CoA ⇌ L-2-Acetamido-6-oxopimelate + CoA  (cytosol)
   Genes: sha:SH1514

4. (S)-2,3,4,5-tetrahydropyridine-2,6-dicarboxylate:NAD(P)+ oxidoreductase, EC 1.3.1.26
   NAD + tetrahydrodipicolinate ⇌ Dihydrodipicolinate + NADH + H+  (cytosol)
   Genes: sha:SH1515

5. (S)-2,3,4,5-tetrahydropyridine-2,6-dicarboxylate:NAD(P)+ oxidoreductase, EC 1.3.1.26
   NADP + tetrahydrodipicolinate ⇌ NADPH + H+ + Dihydrodipicolinate  (cytosol)
   Genes: sha:SH1515

6. N-Succinyl-LL-2,6-diaminoheptanedioate amidohydrolase, EC 3.5.1.18
   N-Succinyl-L-2,6-diaminopimelate + H2O ⇌ LL-2,6-Diaminopimelate + Succinate  (cytosol)
   Genes: sha:SH2265 or sha:SH1171 or cml:BN424_3161 or shh:ShL2_00059

7. N6-Acetyl-LL-2,6-diaminoheptanedioate amidohydrolase, EC 3.5.1.47
   N-acetyl-LL-2,6-diaminopimelate + H2O ⇌ LL-2,6-Diaminopimelate + Acetate  (cytosol)
   Genes: roc:HF520_15070

8. LL-2,6-Diaminoheptanedioate 2-epimerase, EC 5.1.1.7
   LL-2,6-Diaminopimelate ⇌ meso-2,6-Diaminopimelate  (cytosol)

9. DAP-decarboxylase, EC 4.1.1.20
   meso-2,6-Diaminopimelate + H+ → CO2 + L-Lysine  (cytosol)
   Genes: sha:SH1511 or caer:CSV91_01285

10. Udp-N-Acetylmuramoyl-L-Alanyl-D-Glutamate:(L)-Meso-2,6-Diaminoheptanedioate Gamma-Ligase (Adp-Forming), EC 6.3.2.13
   ATP + meso-2,6-Diaminopimelate + UDP-N-acetylmuramoyl-L-alanyl-D-glutamate → UDP-N-acetylmuramoyl-L-alanyl-D-gamma-glutamyl-meso-2-6-diaminopimelate + ADP + Phosphate + H+  (cytosol)
   Genes: smur:BWP33_05770

11. UDP-N-acetylmuramoyl-L-alanyl-D-glutamyl-meso-2,6-diaminopimeloyl-D-alanyl-D-alanine synthetase, EC 6.3.2.10, 6.3.2.15
   UDP-N-acetylmuramoyl-L-alanyl-D-gamma-glutamyl-meso-2-6-diaminopimelate + ATP + Ala-Ala ⇌ UDP-N-acetylmuramoyl-L-alanyl-D-glutamyl-6-carboxy-L-lysyl-D-alanyl- D-alanine + ADP + Phosphate + H+  (cytosol)
   Genes: sha:SH2424 or halk:CUU95_12670 or slac:SKTS_14590 or sha:SH0955